Metabolic pathways - Flavobacterium magnum (part 4 of 4)
KEGG pathway fmg01100
Organism: Flavobacterium magnum (Prokaryotes > Bacteria > Bacteroidota > Flavobacterium)
The steps and any description are KEGG's general ones. This genome's genes are matched to them by orthology.
Only part of this genome's gene assignments is listed here.

Further reactions:
IMP <=> Hypoxanthine. IMP + Diphosphate <=> Hypoxanthine + 5-Phospho-alpha-D-ribose 1-diphosphate (R01132, EC 2.4.2.8). Catalysed by hypoxanthine phosphoribosyltransferase: hpt.
D-Fructose 1-phosphate <=> Glycerone phosphate. D-Fructose 1-phosphate <=> Glycerone phosphate + D-Glyceraldehyde (R02568, EC 4.1.2.13). Catalysed by fructose-bisphosphate aldolase, class II: HYN48_05750.
alpha-D-Glucose <=> beta-D-Glucose (R01602, EC 5.1.3.3). Catalysed by aldose 1-epimerase: HYN48_04920.
CTP <=> CMP. CTP + H2O <=> CMP + Diphosphate (R00515, EC 3.6.1.-). Catalysed by nucleoside triphosphate pyrophosphatase: maf (HYN48_10195).
CMP <=> Cytidine. CMP + H2O <=> Cytidine + Orthophosphate (R00511, EC 3.1.3.5). Catalysed by 5'-nucleotidase: HYN48_14350; 5'/3'-nucleotidase: HYN48_05610.
Cytidine <=> Uridine. Cytidine + H2O <=> Uridine + Ammonia (R01878, EC 3.5.4.5). Catalysed by cytidine deaminase: cdd (HYN48_06230).
L-Serine <=> Dehydroalanine. L-Serine <=> Dehydroalanine + H2O (R00590, EC 4.3.1.17). Catalysed by L-serine dehydratase: HYN48_11875.
L-Serine <=> L-Cysteine. L-Serine + Hydrogen sulfide <=> L-Cysteine + H2O (R00891, EC 4.2.1.22). Catalysed by cystathionine beta-synthase: HYN48_06445, HYN48_11650.
L-Serine <=> 5,10-Methylenetetrahydromethanopterin. L-Serine + 5,6,7,8-Tetrahydromethanopterin <=> 5,10-Methylenetetrahydromethanopterin + Glycine + H2O (R09099, EC 2.1.2.1). Catalysed by glycine hydroxymethyltransferase: glyA.
Chitobiose <=> N-Acetyl-D-glucosamine. Chitobiose + H2O <=> 2 N-Acetyl-D-glucosamine (R00022, EC 3.2.1.52). Catalysed by hexosaminidase: HYN48_05760.
Uroporphyrinogen I <=> Coproporphyrinogen I. Uroporphyrinogen I <=> Coproporphyrinogen I + 4 CO2 (R04972, EC 4.1.1.37). Catalysed by uroporphyrinogen decarboxylase: hemE.
Heme <=> Heme O. Heme + H2O + trans,trans-Farnesyl diphosphate <=> Heme O + Diphosphate (R07411, EC 2.5.1.141). Catalysed by heme o synthase: cyoE (HYN48_05255).
UMP <=> UTP. UTP + H2O <=> UMP + Diphosphate (R00662, EC 3.6.1.-). Catalysed by nucleoside triphosphate pyrophosphatase: maf.
UMP <=> Uridine. UMP + H2O <=> Uridine + Orthophosphate (R00963, EC 3.1.3.5). Catalysed by 5'-nucleotidase: HYN48_14350; 5'/3'-nucleotidase: HYN48_05610.
UMP <=> Uracil. UMP + Diphosphate <=> Uracil + 5-Phospho-alpha-D-ribose 1-diphosphate (R00966, EC 2.4.2.9). Catalysed by pyrimidine operon attenuation protein / uracil phosphoribosyltransferase: HYN48_07440, HYN48_12875.
Thiamin diphosphate <=> Thiamin monophosphate. Thiamin diphosphate + H2O <=> Thiamin monophosphate + Orthophosphate (R00615, EC 3.6.1.-). Catalysed by ribosome biogenesis GTPase / thiamine phosphate phosphatase: rsgA.
Thiamin diphosphate <=> Thiamin triphosphate. Thiamin diphosphate + ADP <=> Thiamin triphosphate + AMP (R11319, EC 2.7.4.3). Catalysed by adenylate kinase: HYN48_06500.
2-Polyprenyl-6-methoxy-1,4-benzoquinone <=> 2-Polyprenyl-3-methyl-6-methoxy-1,4-benzoquinone. 2-Polyprenyl-6-methoxy-1,4-benzoquinone + S-Adenosyl-L-methionine <=> 2-Polyprenyl-3-methyl-6-methoxy-1,4-benzoquinone + S-Adenosyl-L-homocysteine (R08774). Catalysed by demethylmenaquinone methyltransferase / 2-methoxy-6-polyprenyl-1,4-benzoquinol methylase: HYN48_05730.
meso-2,6-Diaminoheptanedioate <=> UDP-N-acetylmuramoyl-L-alanyl-gamma-D-glutamyl-meso-2,6-diaminopimelate. ATP + UDP-N-acetylmuramoyl-L-alanyl-D-glutamate + meso-2,6-Diaminoheptanedioate <=> ADP + Orthophosphate + UDP-N-acetylmuramoyl-L-alanyl-gamma-D-glutamyl-meso-2,6-diaminopimelate (R02788, EC 6.3.2.13). Catalysed by UDP-N-acetylmuramoyl-L-alanyl-D-glutamate--2,6-diaminopimelate ligase: HYN48_01360.
UDP-N-acetylmuramoyl-L-alanyl-gamma-D-glutamyl-meso-2,6-diaminopimelate <=> UDP-N-acetylmuramoyl-L-alanyl-D-glutamyl-6-carboxy-L-lysyl-D-alanyl-D-alanine. ATP + UDP-N-acetylmuramoyl-L-alanyl-gamma-D-glutamyl-meso-2,6-diaminopimelate + D-Alanyl-D-alanine <=> ADP + Orthophosphate + UDP-N-acetylmuramoyl-L-alanyl-D-glutamyl-6-carboxy-L-lysyl-D-alanyl-D-alanine (R04617, EC 6.3.2.10). Catalysed by Alr-MurF fusion protein: HYN48_04065; UDP-N-acetylmuramoyl-tripeptide--D-alanyl-D-alanine ligase: HYN48_06210.
UDP-N-acetylmuramoyl-L-alanyl-D-glutamyl-6-carboxy-L-lysyl-D-alanyl-D-alanine <=> Undecaprenyl-diphospho-N-acetylmuramoyl-L-alanyl-D-glutamyl-meso-2,6-diaminopimeloyl-D-alanyl-D-alanine. UDP-N-acetylmuramoyl-L-alanyl-D-glutamyl-6-carboxy-L-lysyl-D-alanyl-D-alanine + di-trans,poly-cis-Undecaprenyl phosphate <=> UMP + Undecaprenyl-diphospho-N-acetylmuramoyl-L-alanyl-D-glutamyl-meso-2,6-diaminopimeloyl-D-alanyl-D-alanine (R05630, EC 2.7.8.13). Catalysed by phospho-N-acetylmuramoyl-pentapeptide-transferase: HYN48_01355.
Undecaprenyl-diphospho-N-acetylmuramoyl-L-alanyl-D-glutamyl-meso-2,6-diaminopimeloyl-D-alanyl-D-alanine <=> Undecaprenyl-diphospho-N-acetylmuramoyl-(N-acetylglucosamine)-L-alanyl-D-glutamyl-meso-2,6-diaminopimeloyl-D-alanyl-D-alanine. Undecaprenyl-diphospho-N-acetylmuramoyl-L-alanyl-D-glutamyl-meso-2,6-diaminopimeloyl-D-alanyl-D-alanine + UDP-N-acetyl-alpha-D-glucosamine <=> Undecaprenyl-diphospho-N-acetylmuramoyl-(N-acetylglucosamine)-L-alanyl-D-glutamyl-meso-2,6-diaminopimeloyl-D-alanyl-D-alanine + UDP (R05032, EC 2.4.1.227). Catalysed by UDP-N-acetylglucosamine--N-acetylmuramyl-(pentapeptide) pyrophosphoryl-undecaprenol N-acetylglucosamine transferase: murG (HYN48_01340).
Sucrose <=> D-Glucose + D-Fructose. Sucrose + H2O <=> D-Fructose + D-Glucose (R00801, EC 3.2.1.20). Catalysed by alpha-glucosidase: HYN48_09995.
Cellobiose <=> D-Glucose. Cellobiose + H2O <=> 2 D-Glucose (R00306, EC 3.2.1.21). Catalysed by beta-glucosidase: HYN48_12400, HYN48_12475; beta-glucosidase: HYN48_09890.
Cellodextrin <=> Cellobiose. Cellodextrin + (n-2) H2O <=> (n-2) D-Glucose + Cellobiose (R02887, EC 3.2.1.21). Catalysed by beta-glucosidase: HYN48_12400, HYN48_12475; beta-glucosidase: HYN48_09890.
beta-D-Glucoside <=> D-Glucose. beta-D-Glucoside + H2O <=> D-Glucose + ROH (R03527, EC 3.2.1.21). Catalysed by beta-glucosidase: HYN48_12400, HYN48_12475; beta-glucosidase: HYN48_09890.
D-Glucuronolactone <=> D-Glucarate. D-Glucuronolactone + NAD+ + 2 H2O <=> D-Glucarate + NADH + H+ (R02957, EC 1.2.1.3). Catalysed by aldehyde dehydrogenase (NAD+): HYN48_11900.
Indole-3-acetaldehyde <=> Indole-3-acetate. Indole-3-acetaldehyde + NAD+ + H2O <=> Indole-3-acetate + NADH + H+ (R02678, EC 1.2.1.3). Catalysed by aldehyde dehydrogenase (NAD+): HYN48_11900.
4-Hydroxybenzoyl-CoA <=> 4-Hydroxybenzoate. 4-Hydroxybenzoyl-CoA + H2O <=> 4-Hydroxybenzoate + CoA (R01301, EC 3.1.2.23). Catalysed by 4-hydroxybenzoyl-CoA thioesterase: HYN48_11320.
L-Formylkynurenine <=> Formylanthranilate. L-Formylkynurenine + H2O <=> Formylanthranilate + L-Alanine (R03936, EC 3.7.1.3). Catalysed by kynureninase: kynU.
Anthranilate <=> L-Kynurenine. L-Kynurenine + H2O <=> Anthranilate + L-Alanine (R00987, EC 3.7.1.3). Catalysed by kynureninase: kynU.
3-Hydroxyanthranilate <=> Cinnavalininate. 2 3-Hydroxyanthranilate + 4 Oxygen <=> Cinnavalininate + 2 Superoxide + 2 Hydrogen peroxide + 2 H+ (R02670, EC 1.11.1.6). Catalysed by catalase: katE (HYN48_09735).
Nicotinate D-ribonucleotide <=> Nicotinate D-ribonucleoside. Nicotinate D-ribonucleotide + H2O <=> Nicotinate D-ribonucleoside + Orthophosphate (R03346, EC 3.1.3.5). Catalysed by 5'-nucleotidase: HYN48_14350; 5'/3'-nucleotidase: HYN48_05610.
Nicotinate D-ribonucleoside <=> Nicotinate. Nicotinate D-ribonucleoside + Orthophosphate <=> Nicotinate + alpha-D-Ribose 1-phosphate + H+ (R02295, EC 2.4.2.1). Catalysed by purine-nucleoside phosphorylase: HYN48_07095.
dGDP <=> dGTP. dGTP + Pyruvate <=> dGDP + Phosphoenolpyruvate (R01858, EC 2.7.1.40). Catalysed by pyruvate kinase: pyk.
dGDP <=> dGMP. ATP + dGMP <=> ADP + dGDP (R02090, EC 2.7.4.8). Catalysed by guanylate kinase: HYN48_02970.
1,4-beta-D-Mannan <=> D-Mannose. 1,4-beta-D-Mannan + (n-1) H2O <=> n D-Mannose (R01332, EC 3.2.1.78). Catalysed by mannan endo-1,4-beta-mannosidase: HYN48_08050.
L-Alanine <=> D-Alanine (R00401, EC 5.1.1.1). Catalysed by Alr-MurF fusion protein: HYN48_04065.
Pyridoxal phosphate <=> Pyridoxamine phosphate. Pyridoxamine phosphate + H2O + Oxygen <=> Pyridoxal phosphate + Ammonia + Hydrogen peroxide (R00277, EC 1.4.3.5). Catalysed by pyridoxamine 5'-phosphate oxidase: pdxH.
dTTP <=> dTMP. dTTP + H2O <=> dTMP + Diphosphate (R11323, EC 3.6.1.-). Catalysed by nucleoside triphosphate pyrophosphatase: maf.
Thymidine <=> dTMP. dTMP + H2O <=> Thymidine + Orthophosphate (R01569, EC 3.1.3.5). Catalysed by 5'-nucleotidase: HYN48_14350; 5'/3'-nucleotidase: HYN48_05610.
7,8-Diaminononanoate <=> 8-Amino-7-(carboxyamino)nonanoate. 7,8-Diaminononanoate + CO2 <=> 8-Amino-7-(carboxyamino)nonanoate (R12933, EC 6.3.3.3). Catalysed by dethiobiotin synthetase: bioD.
Allantoate <=> (S)-Ureidoglycine. Allantoate + H2O <=> (S)-Ureidoglycine + Ammonia + CO2 (R02423, EC 3.5.3.9). Catalysed by allantoate deiminase: HYN48_04535.
HCO3- <=> CO2. HCO3- + H+ <=> CO2 + H2O (R10092, EC 4.2.1.1). Catalysed by carbonic anhydrase: HYN48_09620, HYN48_10090.
Maltose <=> D-Glucose. Maltose + H2O <=> 2 D-Glucose (R00028, EC 3.2.1.20). Catalysed by alpha-glucosidase: HYN48_09995.
Naringenin <=> Naringenin 7-O-beta-D-glucoside. Naringenin 7-O-beta-D-glucoside + H2O <=> Naringenin + beta-D-Glucose (R13081, EC 3.2.1.21). Catalysed by beta-glucosidase: HYN48_12400, HYN48_12475; beta-glucosidase: HYN48_09890.
(S)-4-Hydroxymandelonitrile <=> Dhurrin. Dhurrin + H2O <=> (S)-4-Hydroxymandelonitrile + beta-D-Glucose (R10035, EC 3.2.1.21). Catalysed by beta-glucosidase: HYN48_12400, HYN48_12475; beta-glucosidase: HYN48_09890.
N-Acylsphingosine <=> Glucosylceramide. Glucosylceramide + H2O <=> D-Glucose + N-Acylsphingosine (R01498, EC 3.2.1.45). Catalysed by glucosylceramidase: HYN48_06185, HYN48_07410.
Propanoate <=> Propanoyl-CoA. ATP + Propanoate + CoA <=> AMP + Diphosphate + Propanoyl-CoA (R00925, EC 6.2.1.1). Catalysed by acetyl-CoA synthetase: acs.
D-Tagatose 6-phosphate <=> D-Tagatose 1,6-bisphosphate. D-Tagatose 6-phosphate + ATP <=> D-Tagatose 1,6-bisphosphate + ADP (R03236, EC 2.7.1.11). Catalysed by 6-phosphofructokinase 1: pfkA; 6-phosphofructokinase 2: HYN48_02770.
D-Tagatose 6-phosphate <=> D-Tagatose 1,6-bisphosphate. CTP + D-Tagatose 6-phosphate <=> CDP + D-Tagatose 1,6-bisphosphate (R03237, EC 2.7.1.11). Catalysed by 6-phosphofructokinase 1: pfkA; 6-phosphofructokinase 2: HYN48_02770.
D-Tagatose 6-phosphate <=> D-Tagatose 1,6-bisphosphate. UTP + D-Tagatose 6-phosphate <=> UDP + D-Tagatose 1,6-bisphosphate (R03238, EC 2.7.1.11). Catalysed by 6-phosphofructokinase 1: pfkA; 6-phosphofructokinase 2: HYN48_02770.
D-Tagatose 6-phosphate <=> D-Tagatose 1,6-bisphosphate. ITP + D-Tagatose 6-phosphate <=> IDP + D-Tagatose 1,6-bisphosphate (R03239, EC 2.7.1.11). Catalysed by 6-phosphofructokinase 1: pfkA; 6-phosphofructokinase 2: HYN48_02770.
4-Aminobutyraldehyde <=> 4-Aminobutanoate. 4-Aminobutyraldehyde + NADP+ + H2O <=> 4-Aminobutanoate + NADPH + H+ (R01986, EC 1.2.1.3). Catalysed by aldehyde dehydrogenase (NAD+): HYN48_11900.
4-Aminobutyraldehyde <=> 4-Aminobutanoate. 4-Aminobutyraldehyde + NAD+ + H2O <=> 4-Aminobutanoate + NADH + H+ (R02549, EC 1.2.1.3). Catalysed by aldehyde dehydrogenase (NAD+): HYN48_11900.
Putrescine <=> N-Acetylputrescine. Acetyl-CoA + Putrescine <=> CoA + N-Acetylputrescine (R01154, EC 2.3.1.57). Catalysed by diamine N-acetyltransferase: HYN48_00045.
L-Glutamate 5-semialdehyde <=> L-Glutamate. L-Glutamate 5-semialdehyde + NAD+ + H2O <=> L-Glutamate + NADH + H+ (R00245, EC 1.2.1.88). Catalysed by 1-pyrroline-5-carboxylate dehydrogenase: pruA.
Lactose <=> alpha-D-Glucose + D-Galactose. Lactose + H2O <=> alpha-D-Glucose + D-Galactose (R01678, EC 3.2.1.23). Catalysed by beta-galactosidase: HYN48_03960.
N-Acetyl-D-glucosamine 6-phosphate <=> N-Acetylmuramic acid 6-phosphate. (R)-Lactate + N-Acetyl-D-glucosamine 6-phosphate <=> N-Acetylmuramic acid 6-phosphate + H2O (R08555, EC 4.2.1.126). Catalysed by N-acetylmuramic acid 6-phosphate etherase: murQ (HYN48_10525).
Globotriaosylceramide <=> Globoside. H2O + Globoside <=> N-Acetyl-D-galactosamine + Globotriaosylceramide (R05963, EC 3.2.1.52). Catalysed by hexosaminidase: HYN48_05760.
GM3 <=> GM2. GM2 + H2O <=> GM3 + N-Acetyl-D-galactosamine (R06004, EC 3.2.1.52). Catalysed by hexosaminidase: HYN48_05760.
D-Glucose 6-phosphate <=> D-Fructose 6-phosphate (R00771, EC 5.3.1.9). Catalysed by glucose-6-phosphate isomerase: HYN48_03090.
Lactosylceramide <=> Glucosylceramide. Lactosylceramide + H2O <=> Glucosylceramide + D-Galactose (R03355, EC 3.2.1.23). Catalysed by beta-galactosidase: HYN48_03960.
Lactosylceramide sulfate <=> Gangliotriaosylceramide-II3 sulfate. Gangliotriaosylceramide-II3 sulfate + H2O <=> Lactosylceramide sulfate + N-Acetyl-D-galactosamine (R12963, EC 3.2.1.52). Catalysed by hexosaminidase: HYN48_05760.
Glutathione <=> Cys-Gly. Glutathione + H2O <=> Cys-Gly + L-Glutamate (R00494, EC 3.4.19.13). Catalysed by gamma-glutamyltranspeptidase / glutathione hydrolase: ggt (HYN48_12300).
Glutathione <=> (5-L-Glutamyl)-L-amino acid. Glutathione + L-Amino acid <=> Cys-Gly + (5-L-Glutamyl)-L-amino acid (R01262, EC 2.3.2.2). Catalysed by gamma-glutamyltranspeptidase / glutathione hydrolase: ggt.
R-S-Glutathione <=> R-S-Cysteinylglycine. R-S-Glutathione + H2O <=> R-S-Cysteinylglycine + L-Glutamate (R03916, EC 2.3.2.2). Catalysed by gamma-glutamyltranspeptidase / glutathione hydrolase: ggt.
L-Asparagine <=> L-Aspartate. L-Asparagine + H2O <=> L-Aspartate + Ammonia (R00485, EC 3.5.1.1). Catalysed by L-asparaginase / beta-aspartyl-peptidase: HYN48_08460.
L-Asparagine <=> L-Aspartate. ATP + L-Aspartate + L-Glutamine + H2O <=> AMP + Diphosphate + L-Asparagine + L-Glutamate (R00578, EC 6.3.5.4). Catalysed by asparagine synthase (glutamine-hydrolysing): asnB (HYN48_07580).
ITP <=> IMP. ITP + H2O <=> IMP + Diphosphate (R00720, EC 3.6.1.66). Catalysed by XTP/dITP diphosphohydrolase: HYN48_09325.
ITP <=> IDP. ATP + IDP <=> ADP + ITP (R00722, EC 2.7.4.6). Catalysed by nucleoside-diphosphate kinase: HYN48_08015.
Ethanol <=> Acetaldehyde. Ethanol + NADP+ <=> Acetaldehyde + NADPH + H+ (R00746, EC 1.1.1.2). Catalysed by alcohol dehydrogenase (NADP+): HYN48_06145.
2-Oxosuccinamate <=> Oxaloacetate. 2-Oxosuccinamate + H2O <=> Oxaloacetate + Ammonia (R00348, EC 3.5.1.3). Catalysed by omega-amidase: HYN48_04145.
1,4-beta-D-Xylan <=> D-Xylose. D-Xylose + 1,4-beta-D-Xylan <=> 1,4-beta-D-Xylan + H2O (R01433, EC 3.2.1.37). Catalysed by xylan 1,4-beta-xylosidase: HYN48_12465.
Deoxycytidine <=> dCMP. dCMP + H2O <=> Deoxycytidine + Orthophosphate (R01664, EC 3.1.3.5). Catalysed by 5'-nucleotidase: HYN48_14350; 5'/3'-nucleotidase: HYN48_05610.
Deoxycytidine <=> dCMP. ATP + Deoxycytidine <=> ADP + dCMP (R01666, EC 2.7.1.74). Catalysed by deoxyadenosine/deoxycytidine kinase: HYN48_05765.
Pyridoxal <=> Pyridoxamine. Pyridoxamine + H2O + Oxygen <=> Pyridoxal + Ammonia + Hydrogen peroxide (R01710, EC 1.4.3.5). Catalysed by pyridoxamine 5'-phosphate oxidase: pdxH.
Pyridoxal <=> Pyridoxine. Pyridoxine + Oxygen <=> Pyridoxal + Hydrogen peroxide (R01711, EC 1.4.3.5). Catalysed by pyridoxamine 5'-phosphate oxidase: pdxH.
(R)-S-Lactoylglutathione <=> (R)-Lactate. (R)-S-Lactoylglutathione + H2O <=> Glutathione + (R)-Lactate (R01736, EC 3.1.2.6). Catalysed by hydroxyacylglutathione hydrolase: HYN48_12750.
Imidazole-4-acetaldehyde <=> Imidazole-4-acetate. Imidazole-4-acetaldehyde + NAD+ + H2O <=> Imidazole-4-acetate + NADH + H+ (R04065, EC 1.2.1.3). Catalysed by aldehyde dehydrogenase (NAD+): HYN48_11900.
Nicotinamide-beta-riboside <=> Nicotinamide. Nicotinamide-beta-riboside + Orthophosphate <=> Nicotinamide + alpha-D-Ribose 1-phosphate (R02294, EC 2.4.2.1). Catalysed by purine-nucleoside phosphorylase: HYN48_07095.
Nicotinamide-beta-riboside <=> Nicotinamide D-ribonucleotide. Nicotinamide D-ribonucleotide + H2O <=> Nicotinamide-beta-riboside + Orthophosphate (R02323, EC 3.1.3.5). Catalysed by 5'-nucleotidase: HYN48_14350; 5'/3'-nucleotidase: HYN48_05610.
Deoxycytidine <=> Deoxyuridine. Deoxycytidine + H2O <=> Deoxyuridine + Ammonia (R02485, EC 3.5.4.5). Catalysed by cytidine deaminase: cdd.
Deoxyuridine <=> dUMP. dUMP + H2O <=> Deoxyuridine + Orthophosphate (R02102, EC 3.1.3.5). Catalysed by 5'-nucleotidase: HYN48_14350; 5'/3'-nucleotidase: HYN48_05610.
Deoxyuridine <=> Uracil. Deoxyuridine + Orthophosphate <=> Uracil + 2-Deoxy-D-ribose 1-phosphate (R02484, EC 2.4.2.1). Catalysed by purine-nucleoside phosphorylase: HYN48_07095.
beta-D-Fructose 6-phosphate <=> alpha-D-Glucose 6-phosphate. alpha-D-Glucose 6-phosphate <=> beta-D-Fructose 6-phosphate (R02740, EC 5.3.1.9). Catalysed by glucose-6-phosphate isomerase: HYN48_03090.
2-Deoxy-D-ribose 5-phosphate <=> D-Glyceraldehyde 3-phosphate. 2-Deoxy-D-ribose 5-phosphate <=> D-Glyceraldehyde 3-phosphate + Acetaldehyde (R01066, EC 4.1.2.4). Catalysed by deoxyribose-phosphate aldolase: deoC (HYN48_05245).
(3R)-3-Hydroxyacyl-[acyl-carrier protein] <=> trans-2,3-Dehydroacyl-[acyl-carrier protein]. (3R)-3-Hydroxyacyl-[acyl-carrier protein] <=> trans-2,3-Dehydroacyl-[acyl-carrier protein] + H2O (R10208, EC 4.2.1.59). Catalysed by UDP-3-O-[3-hydroxymyristoyl] N-acetylglucosamine deacetylase / 3-hydroxyacyl-[acyl-carrier-protein] dehydratase: HYN48_10890.
UDP-N-acetylmuramoyl-L-alanine <=> UDP-N-acetylmuramoyl-L-alanyl-D-glutamate. ATP + UDP-N-acetylmuramoyl-L-alanine + D-Glutamate <=> ADP + Orthophosphate + UDP-N-acetylmuramoyl-L-alanyl-D-glutamate (R02783, EC 6.3.2.9). Catalysed by UDP-N-acetylmuramoylalanine--D-glutamate ligase: murD (HYN48_01350).
UDP-N-acetylmuramoyl-L-alanyl-gamma-D-glutamyl-L-lysine <=> UDPMurNAc(oyl-L-Ala-D-gamma-Glu-L-Lys-D-Ala-D-Ala). ATP + UDP-N-acetylmuramoyl-L-alanyl-gamma-D-glutamyl-L-lysine + D-Alanyl-D-alanine <=> ADP + Orthophosphate + UDPMurNAc(oyl-L-Ala-D-gamma-Glu-L-Lys-D-Ala-D-Ala) (R04573, EC 6.3.2.10). Catalysed by Alr-MurF fusion protein: HYN48_04065; UDP-N-acetylmuramoyl-tripeptide--D-alanyl-D-alanine ligase: HYN48_06210.
UDPMurNAc(oyl-L-Ala-D-gamma-Glu-L-Lys-D-Ala-D-Ala) <=> MurAc(oyl-L-Ala-D-gamma-Glu-L-Lys-D-Ala-D-Ala)-diphospho-undecaprenol. UDPMurNAc(oyl-L-Ala-D-gamma-Glu-L-Lys-D-Ala-D-Ala) + di-trans,poly-cis-Undecaprenyl phosphate <=> UMP + MurAc(oyl-L-Ala-D-gamma-Glu-L-Lys-D-Ala-D-Ala)-diphospho-undecaprenol (R05629, EC 2.7.8.13). Catalysed by phospho-N-acetylmuramoyl-pentapeptide-transferase: HYN48_01355.
MurAc(oyl-L-Ala-D-gamma-Glu-L-Lys-D-Ala-D-Ala)-diphospho-undecaprenol <=> Undecaprenyl-diphospho-N-acetylmuramoyl-(N-acetylglucosamine)-L-alanyl-gamma-D-glutamyl-L-lysyl-D-alanyl-D-alanine. MurAc(oyl-L-Ala-D-gamma-Glu-L-Lys-D-Ala-D-Ala)-diphospho-undecaprenol + UDP-N-acetyl-alpha-D-glucosamine <=> Undecaprenyl-diphospho-N-acetylmuramoyl-(N-acetylglucosamine)-L-alanyl-gamma-D-glutamyl-L-lysyl-D-alanyl-D-alanine + UDP (R05662, EC 2.4.1.227). Catalysed by UDP-N-acetylglucosamine--N-acetylmuramyl-(pentapeptide) pyrophosphoryl-undecaprenol N-acetylglucosamine transferase: murG.
XTP <=> Xanthosine 5'-phosphate. XTP + H2O <=> Xanthosine 5'-phosphate + Diphosphate (R02720, EC 3.6.1.66). Catalysed by XTP/dITP diphosphohydrolase: HYN48_09325.
UDP-N-acetylmuramoyl-L-alanine <=> UDP-N-acetylmuramate. ATP + UDP-N-acetylmuramate + L-Alanine <=> ADP + Orthophosphate + UDP-N-acetylmuramoyl-L-alanine (R03193, EC 6.3.2.8). Catalysed by UDP-N-acetylmuramate--alanine ligase: HYN48_01335.
4-Trimethylammoniobutanal <=> 4-Trimethylammoniobutanoate. 4-Trimethylammoniobutanal + NAD+ + H2O <=> 4-Trimethylammoniobutanoate + NADH + H+ (R03283, EC 1.2.1.3). Catalysed by aldehyde dehydrogenase (NAD+): HYN48_11900.
3'-AMP <=> Adenosine. 3'-AMP + H2O <=> Adenosine + Orthophosphate (R01562, EC 3.1.3.6). Catalysed by 5'/3'-nucleotidase: HYN48_05610.
3'-UMP <=> Uridine. 3'-UMP + H2O <=> Uridine + Orthophosphate (R01877, EC 3.1.3.6). Catalysed by 5'/3'-nucleotidase: HYN48_05610.
Carbamate <=> Carbamoyl phosphate. ATP + Carbamate <=> ADP + Carbamoyl phosphate (R01395, EC 6.3.5.5). Catalysed by carbamoyl-phosphate synthase large subunit: HYN48_14840.
D-Allose 6-phosphate <=> D-Allulose 6-phosphate (R09030, EC 5.3.1.6). Catalysed by ribose 5-phosphate isomerase B: rpiB.
L-Selenocysteine <=> L-Alanine + Hydrogen selenide. L-Selenocysteine + Reduced acceptor <=> Hydrogen selenide + L-Alanine + Acceptor (R03599, EC 4.4.1.16). Catalysed by cysteine desulfurase / selenocysteine lyase: HYN48_04290.
Glutaminyl-tRNA <=> L-Glutamine. ATP + L-Glutamine + tRNA(Gln) <=> AMP + Diphosphate + Glutaminyl-tRNA (R03652, EC 6.1.1.18). Catalysed by glutaminyl-tRNA synthetase: HYN48_03785.
3'-CMP <=> Cytidine. 3'-CMP + H2O <=> Cytidine + Orthophosphate (R02370, EC 3.1.3.6). Catalysed by 5'/3'-nucleotidase: HYN48_05610.
Globoside <=> alpha-D-Galactosyl-(1->4)-beta-D-galactosyl-(1->4)-beta-D-glucosyl-(1<->1)-ceramide. alpha-D-Galactosyl-(1->4)-beta-D-galactosyl-(1->4)-beta-D-glucosyl-(1<->1)-ceramide + N-Acetyl-D-galactosamine <=> Globoside + H2O (R04184, EC 3.2.1.52). Catalysed by hexosaminidase: HYN48_05760.
N-Acetyl-D-galactosaminyl-(N-acetylneuraminyl)-D-galactosyl-D-glucosylceramide <=> GM3. N-Acetyl-D-galactosaminyl-(N-acetylneuraminyl)-D-galactosyl-D-glucosylceramide + H2O <=> GM3 + N-Acetyl-D-galactosamine (R04586, EC 3.2.1.52). Catalysed by hexosaminidase: HYN48_05760.
5-Hydroxyindoleacetaldehyde <=> 5-Hydroxyindoleacetate. 5-Hydroxyindoleacetaldehyde + NAD+ + H2O <=> 5-Hydroxyindoleacetate + H+ + NADH (R04903, EC 1.2.1.3). Catalysed by aldehyde dehydrogenase (NAD+): HYN48_11900.
L-Selenocystathionine <=> Selenohomocysteine. L-Selenocystathionine + H2O <=> Selenohomocysteine + Ammonia + Pyruvate (R04941, EC 4.4.1.13). Catalysed by cysteine-S-conjugate beta-lyase: HYN48_03000.
Selenohomocysteine <=> L-Selenomethionine. Selenohomocysteine + 5-Methyltetrahydropteroyltri-L-glutamate <=> L-Selenomethionine + Tetrahydropteroyltri-L-glutamate (R09365, EC 2.1.1.13). Catalysed by 5-methyltetrahydrofolate--homocysteine methyltransferase: HYN48_05805, HYN48_05810.
GA2 <=> Lactosylceramide. GA2 + H2O <=> Lactosylceramide + N-Acetyl-D-galactosamine (R03492, EC 3.2.1.52). Catalysed by hexosaminidase: HYN48_05760.
Guanosine 3'-phosphate <=> Guanosine. Guanosine 3'-phosphate + H2O <=> Guanosine + Orthophosphate (R02148, EC 3.1.3.6). Catalysed by 5'/3'-nucleotidase: HYN48_05610.
trans-3-Chloroacrylic acid <=> trans-3-Chloroallyl aldehyde. trans-3-Chloroallyl aldehyde + H2O <=> trans-3-Chloroacrylic acid + 2 H+ (R05237, EC 1.2.1.3). Catalysed by aldehyde dehydrogenase (NAD+): HYN48_11900.
cis-3-Chloroacrylic acid <=> cis-3-Chloroallyl aldehyde. cis-3-Chloroallyl aldehyde + H2O <=> cis-3-Chloroacrylic acid + 2 H+ (R05238, EC 1.2.1.3). Catalysed by aldehyde dehydrogenase (NAD+): HYN48_11900.
Chloroacetic acid <=> Chloroacetaldehyde. Chloroacetaldehyde + NAD+ + H2O <=> Chloroacetic acid + NADH + H+ (R05286, EC 1.2.1.3). Catalysed by aldehyde dehydrogenase (NAD+): HYN48_11900.
Linamarin <=> Acetone cyanohydrin. Linamarin + H2O <=> Acetone cyanohydrin + beta-D-Glucose (R10040, EC 3.2.1.21). Catalysed by beta-glucosidase: HYN48_12400, HYN48_12475; beta-glucosidase: HYN48_09890.
(S)-2-Aminobutanoate <=> 2-Oxobutanoate. (S)-2-Aminobutanoate + 2-Oxoglutarate <=> 2-Oxobutanoate + L-Glutamate (R10991, EC 2.6.1.42). Catalysed by branched-chain amino acid aminotransferase: HYN48_00805, HYN48_11810, HYN48_15075.
Daidzin <=> Daidzein. Daidzin + H2O <=> Daidzein + beta-D-Glucose (R13051, EC 3.2.1.21). Catalysed by beta-glucosidase: HYN48_12400, HYN48_12475; beta-glucosidase: HYN48_09890.
Acyl-[acyl-carrier protein] + Malonyl-[acyl-carrier protein] <=> 3-Oxoacyl-[acyl-carrier protein] + CO2 + Acyl-carrier protein (R02768, EC 2.3.1.179). Catalysed by 3-oxoacyl-[acyl-carrier-protein] synthase II: fabF.

Other genes on the map:
atpB (HYN48_03510): F-type H+-transporting ATPase subunit a [K02108]
atpF (HYN48_03500): F-type H+-transporting ATPase subunit b [K02109]
atpE (HYN48_03505): F-type H+-transporting ATPase subunit c [K02110]
atpH (HYN48_03495): F-type H+-transporting ATPase subunit delta [K02113]
atpG (HYN48_03485): F-type H+-transporting ATPase subunit gamma [K02115]
HYN48_05260: cytochrome oxidase subunit III [K02276; EC 7.1.1.9]
HYN48_01365: penicillin-binding protein [K03587; EC 3.4.16.4]
HYN48_04020: monofunctional biosynthetic peptidoglycan transglycosylase [K03814; EC 2.4.99.28]
HYN48_03330: penicillin-binding protein [K05366; EC 2.4.99.28, 3.4.16.4]
pbpC (HYN48_02610): penicillin-binding protein 1C [K05367; EC 2.4.99.28]
HYN48_05645: penicillin-binding protein 2 [K05515; EC 3.4.16.4]
HYN48_03285: cytochrome C552 [K08738]

Modules complete in this genome:
Methionine degradation (M00035)
Pyrimidine degradation, uracil => beta-alanine, thymine => 3-aminoisobutanoate (M00046)
De novo purine biosynthesis, PRPP + glutamine => IMP (M00048)
Adenine ribonucleotide biosynthesis, IMP => ADP,ATP (M00049)
Guanine ribonucleotide biosynthesis, IMP => GDP,GTP (M00050)
Deoxyribonucleotide biosynthesis, ADP/GDP/CDP/UDP => dATP/dGTP/dCTP/dUTP (M00053)
CMP-KDO biosynthesis, ribulose-5P => CMP-KDO (M00063)
Histidine degradation, histidine => N-formiminoglutamate => glutamate (M00045)
NADH:quinone oxidoreductase, prokaryotes (M00144)
Citrate cycle, first carbon oxidation, oxaloacetate => 2-oxoglutarate (M00010)
Citrate cycle, second carbon oxidation, 2-oxoglutarate => oxaloacetate (M00011)
Glycolysis, core module involving three-carbon compounds (M00002)
Gluconeogenesis, oxaloacetate => fructose-6P (M00003)
PRPP biosynthesis, ribose-5P => PRPP (M00005)
Pentose phosphate pathway, non-oxidative phase, fructose-6P => ribose-5P (M00007)
Citrate cycle (TCA cycle, Krebs cycle) (M00009)
Coenzyme A biosynthesis, pantothenate => CoA (M00120)
Heme biosynthesis, plants and bacteria, glutamate => heme (M00121)
Biotin biosynthesis, pimeloyl-ACP/CoA => biotin (M00123)
Cytochrome c oxidase, prokaryotes (M00155)
Glycine cleavage system (M00621)
Galactose degradation, Leloir pathway, galactose => alpha-D-glucose-1P (M00632)
UDP-Gal biosynthesis, Gal => UDP-Gal (M00554)
F-type ATPase, prokaryotes and chloroplasts (M00157)
Fatty acid biosynthesis, initiation (M00082)
Fatty acid biosynthesis, elongation (M00083)
CAM (Crassulacean acid metabolism), dark (M00168)
Pyruvate oxidation, pyruvate => acetyl-CoA (M00307)
Phosphatidylethanolamine (PE) biosynthesis, PA => PS => PE (M00093)
dTDP-L-Rha biosynthesis, Glc-1P => dTDP-L-Rha (M00793)
Glycogen biosynthesis, glucose-1P => glycogen/starch (M00854)
Lipoic acid biosynthesis, plants and bacteria, octanoyl-ACP => dihydrolipoyl-E2/H (M00881)
GDP-L-Fuc biosynthesis, GDP-Man => GDP-L-Fuc (M01016)
UDP-GalNAcA biosynthesis, UDP-GlcNAc => UDP-GalNAcA (M01036)
UDP-GlcA/GalA biosynthesis, UDP-Glc => UDP-GlcA => UDP-GalA (M00999)
Zeaxanthin biosynthesis, lycopene => beta-carotene => zeaxanthin (M01045)
GDP-Man biosynthesis, Fru-6P => GDP-Man (M01000)
